filtered-Reactions.tbl (DriesClose/Validation-PaRMMoSaHN): L-lyxose degradation
Organism: an organism or community that the file does not name
3 reactions and 2 genes.

- ATP + L-Lyxulose -> H+ + ADP + L-Xylulose 5-phosphate in the cytosol. ATP:L-xylulose 5-phosphotransferase (EC 2.7.1.53), encoded by BPNJPA_12440.
- L-ribulose-5-phosphate <-> D-Xylulose5-phosphate in the cytosol. L-ribulose-5-phosphate 4-epimerase (EC 5.1.3.4), encoded by BPNJPA_00335.
- ATP + 3-Dehydro-L-gulonate -> H+ + ADP + 3-keto-L-gulonate-6-phosphate in the cytosol. ATP:3-dehydro-L-gulonate 6-phosphotransferase (EC 2.7.1.53), encoded by BPNJPA_12440.

Genes: BPNJPA_12440, BPNJPA_00335